Path2Models BMID000000142716: Glycerolipid metabolism
Organism: Helicobacter pylori Puno120
4 reactions and 4 genes.
The model assigns no subsystems; reactions are grouped by the KEGG pathway of their KEGG reaction, so a group may be only a fragment of its pathway. Arrows are two-way because the pipeline did not curate directions.

- a 1,2-diacylglycerol-3-phosphate + CoA <=> 1-acyl-sn-glycerol 3-phosphate + acyl-CoA in the intracellular. acyl-CoA:1-acyl-sn-glycerol-3-phosphate 2-O-acyltransferase (EC 2.3.1.51), encoded by HPPN120_06630. KEGG R02241.
- CoA + 1-acyl-sn-glycerol 3-phosphate <=> acyl-CoA + sn-glycerol 3-phosphate(2-) in the intracellular. acyl-CoA:sn-glycerol-3-phosphate 1-O-acyltransferase (EC 2.3.1.15), encoded by HPPN120_01020 or HPPN120_07405. KEGG R00851.
- H(+) + a 1,2-diacylglycerol-3-phosphate + ADP <=> ATP + 1,2-diacyl-sn-glycerol in the intracellular. ATP:1,2-diacylglycerol 3-phosphotransferase (EC 2.7.1.107), encoded by HPPN120_03215. KEGG R02240.
- 1,2-diacyl-sn-glycerol + phosphate <=> a 1,2-diacylglycerol-3-phosphate + H2O in the intracellular. 1,2-diacyl-sn-glycerol 3-phosphate phosphohydrolase (EC 3.1.3.4, 3.1.3.81), encoded by HPPN120_03215. KEGG R02239.

Genes: HPPN120_06630, HPPN120_01020, HPPN120_07405, HPPN120_03215